Path2Models BMID000000140348: Sulfur metabolism
Organism: Rickettsia bellii (strain OSU 85-389)
2 reactions and 1 gene.
The model assigns no subsystems; reactions are grouped by the KEGG pathway of their KEGG reaction, so a group may be only a fragment of its pathway. Arrows are two-way because the pipeline did not curate directions.

- H2O + 3'-phosphoadenosine-5'-phosphosulfate <=> adenosine 5'-phosphosulfate + phosphate in the intracellular. 3'-Phospho-5'-adenylyl sulfate 3'-phosphohydrolase (EC 3.1.3.7), encoded by A1I_04350. KEGG R00508.
- H(+) + 3'-phosphoadenosine-5'-phosphosulfate + ADP <=> adenosine 5'-phosphosulfate + ATP in the intracellular. ATP:adenylylsulfate 3'-phosphotransferase (EC 2.7.1.25), encoded by A1I_04350. KEGG R00509.